Parageobacillus_toebii_MAG_03_testmultiplegenomes (TheMEMOLab/SalmonMicrobialGenomeAtlas_SMGA): Terpenoid backbone biosynthesis
Organism: Parageobacillus toebii
12 reactions and 11 genes.
The model file names no subsystems; reactions are grouped by the subsystem or pathway that their identifiers have in BiGG, VMH, KEGG or MetaCyc, so a group may be only a fragment of its pathway.

1. CTP 2 C Methyl D erythritol 4 phosphate cytidylyltransferase (R_rxn03907), EC 2.7.7.60
   CTP + 2-C-methyl-D-erythritol 4-phosphate => Diphosphate + 4-(cytidine 5'-diphospho)-2-C-methyl-D-erythritol  (cytosol)
   Genes: Parageobacillus_toebii_MAG_03__testmultiplegenomes.RAST.CDS.1342

2. ATP 4 Cytidine 5 diphospho 2 C methyl D erythritol 2 phosphotransferase (R_rxn03908), EC 2.7.1.148
   ATP + 4-(cytidine 5'-diphospho)-2-C-methyl-D-erythritol => H+ + ADP + 2-phospho-4-(cytidine 5'-diphospho)-2-C-methyl-D-erythritol  (cytosol)
   Genes: Parageobacillus_toebii_MAG_03__testmultiplegenomes.RAST.CDS.2876

3. 2 Phospho 4 cytidine 5 diphospho 2 C methyl D erythritol CMP lyase cyclizing (R_rxn03910), EC 4.6.1.12
   2-phospho-4-(cytidine 5'-diphospho)-2-C-methyl-D-erythritol <=> CMP + 2-C-methyl-D-erythritol 2,4-cyclodiphosphate  (cytosol)
   Genes: Parageobacillus_toebii_MAG_03__testmultiplegenomes.RAST.CDS.1341

4. 1 Deoxy D xylulose 5 phosphate isomeroreductase (R_rxn03958), EC 1.1.1.267
   NADP+ + 2-C-methyl-D-erythritol 4-phosphate <=> H+ + NADPH + 1-deoxy-D-xylulose 5-phosphate  (cytosol)
   Genes: Parageobacillus_toebii_MAG_03__testmultiplegenomes.RAST.CDS.2433

5. isopentenyl diphosphate NADP plus oxidoreductase (R_rxn04113), EC 1.17.1.2
   H+ + NADPH + 1-hydroxy-2-methyl-2-(E)-butenyl 4-diphosphate => H2O + NADP+ + Isopentenyl diphosphate  (cytosol)
   Genes: Parageobacillus_toebii_MAG_03__testmultiplegenomes.RAST.CDS.915 or Parageobacillus_toebii_MAG_03__testmultiplegenomes.RAST.CDS.620

6. Isopentenyl diphosphate delta3 delta2 isomerase (R_rxn00830), EC 5.3.3.2
   Isopentenyl diphosphate <=> Dimethylallyl diphosphate  (cytosol)
   Genes: Parageobacillus_toebii_MAG_03__testmultiplegenomes.RAST.CDS.574

7. GPPSYN RXN (R_rxn01213), EC 2.5.1.1
   Isopentenyl diphosphate + Dimethylallyl diphosphate => H+ + Diphosphate + Geranyl diphosphate  (cytosol)
   Genes: Parageobacillus_toebii_MAG_03__testmultiplegenomes.RAST.CDS.2698

8. Geranyl diphosphate isopentenyl diphosphate geranyltrans transferase (R_rxn01466), EC 2.5.1.10
   Isopentenyl diphosphate + Geranyl diphosphate => H+ + Diphosphate + Farnesyl diphosphate  (cytosol)
   Genes: Parageobacillus_toebii_MAG_03__testmultiplegenomes.RAST.CDS.1807 or Parageobacillus_toebii_MAG_03__testmultiplegenomes.RAST.CDS.2698

9. 2E 6E farnesyl diphosphate isopentenyl diphosphate farnesyltranstransferase adding 5 isopentenyl units (R_rxn09037), EC 2.5.1.90
   5 Isopentenyl diphosphate + Farnesyl diphosphate => 5 H+ + 5 Diphosphate + All-trans-Octaprenyl diphosphate  (cytosol)
   Genes: Parageobacillus_toebii_MAG_03__testmultiplegenomes.RAST.CDS.2698

10. 2E 6E farnesyl diphosphate isopentenyl diphosphate farnesyltranstransferase adding 4 isopentenyl units (R_rxn16108), EC 2.5.1.30
   4 Isopentenyl diphosphate + Farnesyl diphosphate => 4 H+ + 4 Diphosphate + All-trans-Heptaprenyl diphosphate  (cytosol)
   Genes: Parageobacillus_toebii_MAG_03__testmultiplegenomes.RAST.CDS.787 or Parageobacillus_toebii_MAG_03__testmultiplegenomes.RAST.CDS.785

11. 2E 6E farnesyl diphosphate isopentenyl diphosphate cistransferase adding 8 isopentenyl units (R_rxn04308), EC 2.5.1.31
   7 Isopentenyl diphosphate + Trans,trans,cis-Geranylgeranyl diphosphate => 7 H+ + 7 Diphosphate + Undecaprenyl diphosphate  (cytosol)
   Genes: unknown gene

12. R08210 (R_rxn08352), EC 1.17.1.2
   H+ + NADH + 1-hydroxy-2-methyl-2-(E)-butenyl 4-diphosphate => H2O + NAD+ + Dimethylallyl diphosphate  (cytosol)
   Genes: Parageobacillus_toebii_MAG_03__testmultiplegenomes.RAST.CDS.620 or Parageobacillus_toebii_MAG_03__testmultiplegenomes.RAST.CDS.915

Genes: Parageobacillus_toebii_MAG_03__testmultiplegenomes.RAST.CDS.574, Parageobacillus_toebii_MAG_03__testmultiplegenomes.RAST.CDS.2698, Parageobacillus_toebii_MAG_03__testmultiplegenomes.RAST.CDS.1807, Parageobacillus_toebii_MAG_03__testmultiplegenomes.RAST.CDS.1342, Parageobacillus_toebii_MAG_03__testmultiplegenomes.RAST.CDS.2876, Parageobacillus_toebii_MAG_03__testmultiplegenomes.RAST.CDS.1341, Parageobacillus_toebii_MAG_03__testmultiplegenomes.RAST.CDS.2433, Parageobacillus_toebii_MAG_03__testmultiplegenomes.RAST.CDS.915, Parageobacillus_toebii_MAG_03__testmultiplegenomes.RAST.CDS.620, Parageobacillus_toebii_MAG_03__testmultiplegenomes.RAST.CDS.787, Parageobacillus_toebii_MAG_03__testmultiplegenomes.RAST.CDS.785